# Microbial metabolism in diverse environments - Bdellovibrio bacteriovorus Tiberius
KEGG pathway bbat01120
Organism: Bdellovibrio bacteriovorus Tiberius (Prokaryotes > Bacteria > Bdellovibrionota > Bdellovibrio)
Projected from a reference pathway through KEGG orthologs, so not all of it need apply to this organism.
Class: Pathway map

Pentose phosphate pathway, non-oxidative phase, fructose-6P => ribose-5P (module M00007, complete in this genome):
Step 1: D-Fructose 6-phosphate + D-Glyceraldehyde 3-phosphate <=> D-Erythrose 4-phosphate + D-Xylulose 5-phosphate (R01067, EC 2.2.1.1). Catalysed by transketolase: Bdt_3384.
Step 2: D-Erythrose 4-phosphate + D-Fructose 6-phosphate <=> Sedoheptulose 7-phosphate + D-Glyceraldehyde 3-phosphate. Sedoheptulose 7-phosphate + D-Glyceraldehyde 3-phosphate <=> D-Erythrose 4-phosphate + D-Fructose 6-phosphate (R08575, EC 2.2.1.2). Catalysed by transaldolase: talC (Bdt_0046).
Step 3: Sedoheptulose 7-phosphate + D-Glyceraldehyde 3-phosphate <=> D-Ribose 5-phosphate + D-Xylulose 5-phosphate (R01641, EC 2.2.1.1). Catalysed by transketolase: Bdt_3384.
Step 4: D-Xylulose 5-phosphate <=> D-Ribulose 5-phosphate. D-Ribulose 5-phosphate <=> D-Xylulose 5-phosphate (R01529, EC 5.1.3.1). Catalysed by ribulose-phosphate 3-epimerase: Bdt_2670.
Step 5: D-Ribulose 5-phosphate <=> D-Ribose 5-phosphate. D-Ribose 5-phosphate <=> D-Ribulose 5-phosphate (R01056, EC 5.3.1.6). Catalysed by ribose 5-phosphate isomerase B: rpiB (Bdt_1978).

Methylcitrate cycle (module M00982, complete in this genome):
Step 1: Oxaloacetate + Propanoyl-CoA <=> 2-Methylcitrate. 2-Methylcitrate + CoA <=> Propanoyl-CoA + Oxaloacetate + H2O (R00931, EC 2.3.3.5). Catalysed by 2-methylcitrate synthase: cit (Bdt_2449).
Step 2: 2-Methylcitrate <=> 2-Methyl-trans-aconitate. Reaction R11263. No gene is listed for this step.
Step 3: 2-Methyl-trans-aconitate <=> (Z)-But-2-ene-1,2,3-tricarboxylate. Reaction R11264. No gene is listed for this step.
  Alternative to steps 2-3: 2-Methylcitrate <=> (Z)-But-2-ene-1,2,3-tricarboxylate. 2-Methylcitrate <=> (Z)-But-2-ene-1,2,3-tricarboxylate + H2O (R04424, EC 4.2.1.79). Catalysed by 2-methylcitrate dehydratase: Bdt_2440.
Step 4: (Z)-But-2-ene-1,2,3-tricarboxylate <=> (2S,3R)-3-Hydroxybutane-1,2,3-tricarboxylate. (2S,3R)-3-Hydroxybutane-1,2,3-tricarboxylate <=> (Z)-But-2-ene-1,2,3-tricarboxylate + H2O (R04425, EC 4.2.1.99). Catalysed by aconitate hydratase A / 2-methylisocitrate dehydratase: leuC (Bdt_2706), acnA (Bdt_3105).
Step 5: (2S,3R)-3-Hydroxybutane-1,2,3-tricarboxylate <=> Succinate. (2S,3R)-3-Hydroxybutane-1,2,3-tricarboxylate <=> Pyruvate + Succinate (R00409, EC 4.1.3.30). Catalysed by methylisocitrate lyase: Bdt_2441.
Step 6: Succinate <=> Fumarate. Quinone + Succinate <=> Hydroquinone + Fumarate (R02164, EC 1.3.5.1). Catalysed by succinate dehydrogenase flavoprotein subunit: sdhA (Bdt_0023); succinate dehydrogenase iron-sulfur subunit: sdhB (Bdt_0024); succinate dehydrogenase cytochrome b subunit: sdhC (Bdt_0022).
Step 7: Fumarate <=> (S)-Malate. (S)-Malate <=> Fumarate + H2O (R01082, EC 4.2.1.2). Catalysed by fumarate hydratase, class I: fumB (Bdt_2116); fumarate hydratase, class II: fumC (Bdt_1294).
Step 8: (S)-Malate <=> Oxaloacetate. (S)-Malate + NAD+ <=> Oxaloacetate + NADH + H+ (R00342, EC 1.1.1.37). Catalysed by malate dehydrogenase: mdh (Bdt_0879).

CAM (Crassulacean acid metabolism), light (module M00169, complete in this genome):
Step 1: (S)-Malate <=> Pyruvate + CO2. (S)-Malate + NADP+ <=> Pyruvate + CO2 + NADPH + H+ (R00216, EC 1.1.1.40). Catalysed by malate dehydrogenase (oxaloacetate-decarboxylating)(NADP+): mdh (Bdt_1809).
Step 2: Pyruvate <=> Phosphoenolpyruvate. ATP + Pyruvate + Orthophosphate <=> AMP + Phosphoenolpyruvate + Diphosphate (R00206, EC 2.7.9.1). Catalysed by pyruvate, orthophosphate dikinase: ppdK (Bdt_1136).

Reductive pentose phosphate cycle (Calvin cycle) (module M00165, partly present):
Step 1: CO2 + D-Ribulose 1,5-bisphosphate <=> 3-Phospho-D-glycerate. Reaction R00024. No gene is listed for this step.
Step 2: 3-Phospho-D-glycerate <=> 3-Phospho-D-glyceroyl phosphate. ATP + 3-Phospho-D-glycerate <=> ADP + 3-Phospho-D-glyceroyl phosphate (R01512, EC 2.7.2.3). Catalysed by phosphoglycerate kinase: pgk (Bdt_0992).
Step 3: 3-Phospho-D-glyceroyl phosphate <=> D-Glyceraldehyde 3-phosphate. D-Glyceraldehyde 3-phosphate + Orthophosphate + NAD+ <=> 3-Phospho-D-glyceroyl phosphate + NADH + H+ (R01061, EC 1.2.1.12). Catalysed by glyceraldehyde 3-phosphate dehydrogenase (phosphorylating): gapdh (Bdt_0991).
Step 4: D-Glyceraldehyde 3-phosphate <=> Glycerone phosphate (R01015, EC 5.3.1.1). Catalysed by triosephosphate isomerase (TIM): tpiA (Bdt_0993).
Step 5: D-Glyceraldehyde 3-phosphate + Glycerone phosphate <=> D-Fructose 1,6-bisphosphate. D-Fructose 1,6-bisphosphate <=> Glycerone phosphate + D-Glyceraldehyde 3-phosphate (R01068, EC 4.1.2.13). Catalysed by fructose-bisphosphate aldolase, class I: fba (Bdt_2292).
Step 6: D-Fructose 1,6-bisphosphate <=> D-Fructose 6-phosphate. Reaction R00762. No gene is listed for this step.
Step 7: D-Fructose 6-phosphate + D-Glyceraldehyde 3-phosphate <=> D-Erythrose 4-phosphate + D-Xylulose 5-phosphate. Reaction R01067 (Bdt_3384), as in step 1 of module M00007.
Step 8: D-Erythrose 4-phosphate + Glycerone phosphate <=> Sedoheptulose 1,7-bisphosphate. Sedoheptulose 1,7-bisphosphate <=> Glycerone phosphate + D-Erythrose 4-phosphate (R01829, EC 4.1.2.13). Catalysed by fructose-bisphosphate aldolase, class I: fba.
Step 9: From the product of step 7: D-Erythrose 4-phosphate + D-Fructose 6-phosphate <=> Sedoheptulose 7-phosphate + D-Glyceraldehyde 3-phosphate. Reaction R08575 (talC), as in step 2 of module M00007.
Step 10: From the product of step 8: Sedoheptulose 1,7-bisphosphate <=> Sedoheptulose 7-phosphate. Reaction R01845. No gene is listed for this step.
Step 11: Sedoheptulose 7-phosphate + D-Glyceraldehyde 3-phosphate <=> D-Ribose 5-phosphate + D-Xylulose 5-phosphate. Reaction R01641 (Bdt_3384), as in step 3 of module M00007.
Step 12: D-Ribose 5-phosphate <=> D-Ribulose 5-phosphate. Reaction R01056 (rpiB), as in step 5 of module M00007.
Step 13: From the product of step 11: D-Xylulose 5-phosphate <=> D-Ribulose 5-phosphate. Reaction R01529 (Bdt_2670), as in step 4 of module M00007.
Step 14: D-Ribulose 5-phosphate <=> D-Ribulose 1,5-bisphosphate. Reaction R01523. No gene is listed for this step.

Reductive citrate cycle (Arnon-Buchanan cycle) (module M00173, partly present):
Step 1: Acetyl-CoA <=> Pyruvate. Reaction R01196 or R10866. No gene is listed for this step.
Step 2: Pyruvate <=> Phosphoenolpyruvate. Reaction R00206 (ppdK), as in step 2 of module M00169.
Step 3: Phosphoenolpyruvate <=> Oxaloacetate. Orthophosphate + Oxaloacetate <=> H2O + Phosphoenolpyruvate + CO2 (R00345, EC 4.1.1.31). Catalysed by phosphoenolpyruvate carboxylase: ppc (Bdt_0579).
Step 4: Oxaloacetate <=> (S)-Malate. Reaction R00342 (mdh), as in step 8 of module M00982.
Step 5: (S)-Malate <=> Fumarate. Reaction R01082 (fumB, fumC), as in step 7 of module M00982.
Step 6: Fumarate <=> Succinate. Reaction R02164 (sdhA, sdhB, sdhC), as in step 6 of module M00982.
Step 7: Succinate <=> Succinyl-CoA. ATP + Succinate + CoA <=> ADP + Orthophosphate + Succinyl-CoA (R00405, EC 6.2.1.5). Catalysed by succinyl-CoA synthetase alpha subunit: sucD (Bdt_3689); succinyl-CoA synthetase beta subunit: sucC (Bdt_3688).
Step 8: Succinyl-CoA <=> 2-Oxoglutarate. Reaction R01197. No gene is listed for this step.
Step 9: 2-Oxoglutarate <=> Isocitrate. Isocitrate + NADP+ <=> 2-Oxoglutarate + CO2 + NADPH + H+ (R00267, EC 1.1.1.42). Catalysed by isocitrate dehydrogenase: icdA (Bdt_3608).
Step 10: Isocitrate <=> cis-Aconitate. Isocitrate <=> cis-Aconitate + H2O (R01900, EC 4.2.1.3). Catalysed by aconitate hydratase A / 2-methylisocitrate dehydratase: leuC, acnA.
Step 11: cis-Aconitate <=> Citrate. Citrate <=> cis-Aconitate + H2O (R01325, EC 4.2.1.3). Catalysed by aconitate hydratase A / 2-methylisocitrate dehydratase: leuC, acnA.
Step 12: Citrate <=> (3S)-Citryl-CoA. Reaction R01322. No gene is listed for this step.
Step 13: (3S)-Citryl-CoA <=> Oxaloacetate + Acetyl-CoA. Reaction R00354. No gene is listed for this step.

Pentose phosphate pathway (Pentose phosphate cycle) (module M00004, partly present):
Step 1: beta-D-Glucose 6-phosphate <=> D-Glucono-1,5-lactone 6-phosphate. Reaction R02736 or R10907. No gene is listed for this step.
Step 2: D-Glucono-1,5-lactone 6-phosphate <=> 6-Phospho-D-gluconate. Reaction R02035. No gene is listed for this step.
Step 3: 6-Phospho-D-gluconate <=> D-Ribulose 5-phosphate. Reaction R01528 or R10221. No gene is listed for this step.
Step 4: D-Ribulose 5-phosphate <=> D-Xylulose 5-phosphate. Reaction R01529 (Bdt_2670), as in step 4 of module M00007.
Step 5: From the product of step 3: D-Ribulose 5-phosphate <=> D-Ribose 5-phosphate. Reaction R01056 (rpiB), as in step 5 of module M00007.
Step 6: D-Ribose 5-phosphate + D-Xylulose 5-phosphate <=> Sedoheptulose 7-phosphate + D-Glyceraldehyde 3-phosphate. Reaction R01641 (Bdt_3384), as in step 3 of module M00007.
Step 7: Sedoheptulose 7-phosphate + D-Glyceraldehyde 3-phosphate <=> D-Erythrose 4-phosphate + D-Fructose 6-phosphate. Reaction R08575 (talC), as in step 2 of module M00007.
Step 8: D-Erythrose 4-phosphate + D-Xylulose 5-phosphate <=> D-Fructose 6-phosphate + D-Glyceraldehyde 3-phosphate. Reaction R01067 (Bdt_3384), as in step 1 of module M00007.
Step 9: D-Fructose 6-phosphate <=> alpha-D-Glucose 6-phosphate. alpha-D-Glucose 6-phosphate <=> D-Fructose 6-phosphate (R13199, EC 5.3.1.9). Catalysed by glucose-6-phosphate isomerase: pgi (Bdt_0707).
Step 10: alpha-D-Glucose 6-phosphate <=> beta-D-Glucose 6-phosphate (R02739, EC 5.3.1.9). Catalysed by glucose-6-phosphate isomerase: pgi.

Further reactions:
  Acetyl-CoA <=> Malonyl-CoA. ATP + Acetyl-CoA + HCO3- <=> ADP + Orthophosphate + Malonyl-CoA (R00742, EC 6.4.1.2). Catalysed by acetyl-CoA carboxylase, biotin carboxylase subunit: Bdt_3728.
  3-Hydroxypropionyl-CoA <=> Propenoyl-CoA. 3-Hydroxypropionyl-CoA <=> Propenoyl-CoA + H2O (R03045, EC 4.2.1.17). Catalysed by 3-hydroxyacyl-CoA dehydrogenase / enoyl-CoA hydratase / 3-hydroxybutyryl-CoA epimerase: Bdt_1811.
  Propanoyl-CoA <=> (S)-Methylmalonyl-CoA. ATP + Propanoyl-CoA + HCO3- <=> ADP + Orthophosphate + (S)-Methylmalonyl-CoA (R01859, EC 6.4.1.3). Catalysed by propionyl-CoA carboxylase beta subunit: pccB (Bdt_3727).
  Crotonoyl-CoA <=> (S)-3-Hydroxybutanoyl-CoA. (S)-3-Hydroxybutanoyl-CoA <=> Crotonoyl-CoA + H2O (R03026, EC 4.2.1.17). Catalysed by 3-hydroxyacyl-CoA dehydrogenase / enoyl-CoA hydratase / 3-hydroxybutyryl-CoA epimerase: Bdt_1811.
  (S)-3-Hydroxybutanoyl-CoA <=> Acetoacetyl-CoA. (S)-3-Hydroxybutanoyl-CoA + NAD+ <=> Acetoacetyl-CoA + NADH + H+ (R01975, EC 1.1.1.35). Catalysed by 3-hydroxyacyl-CoA dehydrogenase / enoyl-CoA hydratase / 3-hydroxybutyryl-CoA epimerase: Bdt_1811.
  Acetoacetyl-CoA <=> Acetyl-CoA. 2 Acetyl-CoA <=> CoA + Acetoacetyl-CoA (R00238, EC 2.3.1.16, 2.3.1.9). Catalysed by acetyl-CoA C-acetyltransferase: Bdt_2033, Bdt_2056; acetyl-CoA acyltransferase: Bdt_1810.
  2-Hydroxymuconate semialdehyde <=> 2-Hydroxymuconate. 2-Hydroxymuconate semialdehyde + NAD+ + H2O <=> 2-Hydroxymuconate + NADH + H+ (R02762, EC 1.2.1.85). Catalysed by aminomuconate-semialdehyde/2-hydroxymuconate-6-semialdehyde dehydrogenase: Bdt_0556.
  2-Hydroxymuconate <=> gamma-Oxalocrotonate (R03966, EC 5.3.2.6). Catalysed by 4-oxalocrotonate tautomerase: yhhW (Bdt_3586).
  2-Hydroxy-5-methyl-cis,cis-muconic semialdehyde <=> 2-Hydroxy-5-methyl-cis,cis-muconate. 2-Hydroxy-5-methyl-cis,cis-muconic semialdehyde + NAD+ + H2O <=> 2-Hydroxy-5-methyl-cis,cis-muconate + NADH + H+ (R05353, EC 1.2.1.85). Catalysed by aminomuconate-semialdehyde/2-hydroxymuconate-6-semialdehyde dehydrogenase: Bdt_0556.
  2-Hydroxy-5-methyl-cis,cis-muconate <=> 2-Oxo-5-methyl-cis-muconate (R05389, EC 5.3.2.6). Catalysed by 4-oxalocrotonate tautomerase: yhhW.
  (R)-3-Hydroxybutanoyl-CoA <=> Crotonoyl-CoA. (R)-3-Hydroxybutanoyl-CoA <=> Crotonoyl-CoA + H2O (R03027, EC 4.2.1.55). Catalysed by 3-hydroxybutyryl-CoA dehydratase: maoC (Bdt_0728).
  Oxaloacetate + Acetyl-CoA <=> Citrate. Citrate + CoA <=> Acetyl-CoA + H2O + Oxaloacetate (R00351, EC 2.3.3.1, 2.3.3.5). Catalysed by citrate synthase: citZ (Bdt_0540); 2-methylcitrate synthase: cit.
  Isocitrate <=> Oxalosuccinate. Isocitrate + NADP+ <=> Oxalosuccinate + NADPH + H+ (R01899, EC 1.1.1.42). Catalysed by isocitrate dehydrogenase: icdA.
  Oxalosuccinate <=> 2-Oxoglutarate. Oxalosuccinate <=> 2-Oxoglutarate + CO2 (R00268, EC 1.1.1.42). Catalysed by isocitrate dehydrogenase: icdA.
  2-Oxoglutarate <=> L-Glutamate. L-Glutamate + NADP+ + H2O <=> 2-Oxoglutarate + Ammonia + NADPH + H+ (R00248, EC 1.4.1.3). Catalysed by glutamate dehydrogenase (NAD(P)+): Bdt_0683.
  5-Oxopentanoate <=> Glutarate. 5-Oxopentanoate + NAD+ + H2O <=> Glutarate + NADH + H+ (R02401, EC 1.2.1.20). Catalysed by succinate-semialdehyde dehydrogenase / glutarate-semialdehyde dehydrogenase: gabD (Bdt_1899).
  Glycine <=> L-Serine. 5,10-Methylenetetrahydrofolate + Glycine + H2O <=> Tetrahydrofolate + L-Serine (R00945, EC 2.1.2.1). Catalysed by glycine hydroxymethyltransferase: glyA (Bdt_1977).
  2-Phospho-D-glycerate <=> Phosphoenolpyruvate. 2-Phospho-D-glycerate <=> Phosphoenolpyruvate + H2O (R00658, EC 4.2.1.11). Catalysed by enolase 1/2/3: eno (Bdt_0754).
  2-(1,2-Epoxy-1,2-dihydrophenyl)acetyl-CoA <=> 2-Oxepin-2(3H)-ylideneacetyl-CoA (R09837, EC 5.3.3.18). Catalysed by 2-(1,2-epoxy-1,2-dihydrophenyl)acetyl-CoA isomerase: Bdt_2612.
  3-Oxo-5,6-dehydrosuberyl-CoA <=> 5-Carboxy-2-pentenoyl-CoA. 3-Oxo-5,6-dehydrosuberyl-CoA + CoA <=> 5-Carboxy-2-pentenoyl-CoA + Acetyl-CoA (R09839, EC 2.3.1.223). Catalysed by 2-(1,2-epoxy-1,2-dihydrophenyl)acetyl-CoA isomerase: Bdt_2612.
  5-Carboxy-2-pentenoyl-CoA <=> (3S)-3-Hydroxyadipyl-CoA. 5-Carboxy-2-pentenoyl-CoA + H2O <=> (3S)-3-Hydroxyadipyl-CoA (R06942, EC 4.2.1.17). Catalysed by 3-hydroxyacyl-CoA dehydrogenase / enoyl-CoA hydratase / 3-hydroxybutyryl-CoA epimerase: Bdt_1811.
  (3S)-3-Hydroxyadipyl-CoA <=> 3-Oxoadipyl-CoA. (3S)-3-Hydroxyadipyl-CoA + NAD+ <=> 3-Oxoadipyl-CoA + NADH + H+ (R06941, EC 1.1.1.157, 1.1.1.35). Catalysed by 3-hydroxybutyryl-CoA dehydrogenase: Bdt_1823; 3-hydroxyacyl-CoA dehydrogenase / enoyl-CoA hydratase / 3-hydroxybutyryl-CoA epimerase: Bdt_1811.
  3-Oxoadipyl-CoA <=> Succinyl-CoA. Succinyl-CoA + Acetyl-CoA <=> CoA + 3-Oxoadipyl-CoA (R00829, EC 2.3.1.16). Catalysed by acetyl-CoA acyltransferase: Bdt_1810.
  Acetate <=> Acetyl-CoA. ATP + Acetate + CoA <=> AMP + Diphosphate + Acetyl-CoA (R00235, EC 6.2.1.1). Catalysed by acetyl-CoA synthetase: Bdt_0492, acs (Bdt_1282).
  10-Formyltetrahydrofolate <=> 5,10-Methenyltetrahydrofolate. 5,10-Methenyltetrahydrofolate + H2O <=> 10-Formyltetrahydrofolate + H+ (R01655, EC 3.5.4.9). Catalysed by methylenetetrahydrofolate dehydrogenase (NADP+) / methenyltetrahydrofolate cyclohydrolase: folD (Bdt_3219).
  5,10-Methenyltetrahydrofolate <=> 5,10-Methylenetetrahydrofolate. 5,10-Methylenetetrahydrofolate + NADP+ <=> 5,10-Methenyltetrahydrofolate + NADPH (R01220, EC 1.5.1.5). Catalysed by methylenetetrahydrofolate dehydrogenase (NADP+) / methenyltetrahydrofolate cyclohydrolase: folD.
  (2R)-3-Sulfolactate <=> 3-Sulfopyruvate. (2R)-3-Sulfolactate + NAD+ <=> 3-Sulfopyruvate + NADH + H+ (R07136, EC 1.1.1.37). Catalysed by malate dehydrogenase: mdh.
  L-Aspartate <=> 4-Phospho-L-aspartate. ATP + L-Aspartate <=> ADP + 4-Phospho-L-aspartate (R00480, EC 2.7.2.4). Catalysed by aspartate kinase: lysC (Bdt_0124), lysC (Bdt_0510).
  4-Phospho-L-aspartate <=> L-Aspartate 4-semialdehyde. L-Aspartate 4-semialdehyde + Orthophosphate + NADP+ <=> 4-Phospho-L-aspartate + NADPH + H+ (R02291, EC 1.2.1.11). Catalysed by aspartate-semialdehyde dehydrogenase: asd (Bdt_0473).
  2-Hydroxycyclohexane-1-carbonyl-CoA <=> 2-Oxocyclohexane-1-carbonyl-CoA. 2-Hydroxycyclohexane-1-carbonyl-CoA + NAD+ <=> 2-Oxocyclohexane-1-carbonyl-CoA + NADH + H+ (R05582, EC 1.1.1.-). Catalysed by 2-hydroxycyclohexanecarboxyl-CoA dehydrogenase: fabG (Bdt_0396).
  3-Oxopropanoate <=> Acetyl-CoA. 3-Oxopropanoate + CoA + NAD+ <=> Acetyl-CoA + CO2 + NADH + H+ (R00705, EC 1.2.1.18, 1.2.1.27). Catalysed by malonate-semialdehyde dehydrogenase (acetylating) / methylmalonate-semialdehyde dehydrogenase: mmsA (Bdt_1526).
  3-Oxopropanoate <=> Acetyl-CoA. 3-Oxopropanoate + CoA + NADP+ <=> Acetyl-CoA + CO2 + NADPH + H+ (R00706, EC 1.2.1.18). Catalysed by malonate-semialdehyde dehydrogenase (acetylating) / methylmalonate-semialdehyde dehydrogenase: mmsA.
  D-Fructose 6-phosphate <=> D-Fructose 1,6-bisphosphate. ATP + D-Fructose 6-phosphate <=> ADP + D-Fructose 1,6-bisphosphate (R00756, EC 2.7.1.11). Catalysed by 6-phosphofructokinase 1: Bdt_3301.
  2-Oxo-2,3-dihydrofuran-5-acetate <=> 3-Oxoadipate. 2-Oxo-2,3-dihydrofuran-5-acetate + H2O <=> 3-Oxoadipate (R02991, EC 3.1.1.24). Catalysed by 3-oxoadipate enol-lactonase: pcaD (Bdt_1986).
  Nitrite <=> Nitric oxide. Nitric oxide + H2O + Ferricytochrome c <=> Nitrite + Ferrocytochrome c + H+ (R00783, EC 1.7.2.1). Catalysed by nitrite reductase (NO-forming): Bdt_2523.
  Nitrite <=> Nitric oxide. Nitric oxide + H2O + Oxidized azurin <=> Nitrite + Reduced azurin + H+ (R00785, EC 1.7.2.1). Catalysed by nitrite reductase (NO-forming): Bdt_2523.
  Nitrite <=> Ammonia. Ammonia + 2 H2O + 6 Ferricytochrome c <=> Nitrite + 6 Ferrocytochrome c + 6 H+ (R05712, EC 1.7.2.2). Catalysed by nitrite reductase (cytochrome c-552): nrfA (Bdt_2762); cytochrome c nitrite reductase small subunit: nrfH (Bdt_2761).
  Thiosulfate <=> Tetrathionate. 2 Thiosulfate + Decylubiquinone <=> Tetrathionate + Decylubiquinol (R07177, EC 1.8.5.2). Catalysed by thiosulfate dehydrogenase (quinone) large subunit: Bdt_0566.
  Nitric oxide <=> Nitrous oxide. 2 Nitric oxide + 2 Ferrocytochrome c + 2 H+ <=> Nitrous oxide + 2 Ferricytochrome c + H2O (R00294, EC 1.7.2.5). Catalysed by nitric oxide reductase subunit B: norB (Bdt_2743).
  Acetaldehyde <=> Acetate. Acetaldehyde + NAD+ + H2O <=> Acetate + NADH + H+ (R00710, EC 1.2.1.3). Catalysed by aldehyde dehydrogenase (NAD+): aldH (Bdt_2221).
  Succinate <=> Succinyl-CoA. Succinyl-CoA + Acetate <=> Acetyl-CoA + Succinate (R10343, EC 2.8.3.18). Catalysed by succinyl-CoA:acetate CoA-transferase: Bdt_1329.
  Fumarate + Acetoacetate <=> 4-Fumarylacetoacetate. Acetoacetate + Fumarate <=> 4-Fumarylacetoacetate + H2O (R01364, EC 3.7.1.2). Catalysed by fumarylacetoacetate (FAA) hydrolase: Bdt_0289.
  Pyruvate <=> Phosphoenolpyruvate. ATP + Pyruvate <=> ADP + Phosphoenolpyruvate (R00200, EC 2.7.1.40). Catalysed by pyruvate kinase: pykA (Bdt_2060).
  Pyruvate <=> Acetyl-CoA. Pyruvate + CoA + NAD+ <=> Acetyl-CoA + CO2 + NADH + H+ (R00209, EC 1.2.1.104). Catalysed by pyruvate dehydrogenase E1 component: ace (Bdt_0386); dihydrolipoyl dehydrogenase: pdhD (Bdt_0740), lpdA (Bdt_2649); pyruvate dehydrogenase E2 component (dihydrolipoyllysine-residue acetyltransferase): pdhC (Bdt_0741).
  Succinate semialdehyde <=> Succinate. Succinate semialdehyde + NAD+ + H2O <=> Succinate + NADH + H+ (R00713, EC 1.2.1.16). Catalysed by succinate-semialdehyde dehydrogenase / glutarate-semialdehyde dehydrogenase: gabD.
  Succinate semialdehyde <=> Succinate. Succinate semialdehyde + NADP+ + H2O <=> Succinate + NADPH + H+ (R00714, EC 1.2.1.16, 1.2.1.79). Catalysed by succinate-semialdehyde dehydrogenase / glutarate-semialdehyde dehydrogenase: gabD.
  (S)-3-Hydroxybutanoyl-CoA <=> Acetoacetyl-CoA. (S)-3-Hydroxybutanoyl-CoA + NADP+ <=> Acetoacetyl-CoA + NADPH + H+ (R01976, EC 1.1.1.157). Catalysed by 3-hydroxybutyryl-CoA dehydrogenase: Bdt_1823.
  L-Glutamate <=> 2-Oxoglutarate. L-Glutamate + NAD+ + H2O <=> 2-Oxoglutarate + Ammonia + NADH + H+ (R00243, EC 1.4.1.3). Catalysed by glutamate dehydrogenase (NAD(P)+): Bdt_0683.
  2-Oxoglutarate <=> Succinyl-CoA. 2-Oxoglutarate + CoA + NAD+ <=> Succinyl-CoA + CO2 + NADH + H+ (R08549, EC 1.2.1.105). Catalysed by 2-oxoglutarate dehydrogenase E1 component: sucA (Bdt_2647); dihydrolipoyl dehydrogenase: pdhD, lpdA; 2-oxoglutarate dehydrogenase E2 component (dihydrolipoamide succinyltransferase): sucB (Bdt_2648).
  L-Glutamate <=> L-Glutamyl-tRNA(Glu). tRNA(Glu) + L-Glutamate + ATP <=> L-Glutamyl-tRNA(Glu) + Diphosphate + AMP (R05578, EC 6.1.1.17, 6.1.1.24). Catalysed by glutamyl-tRNA synthetase: gltX (Bdt_2271).
  L-Glutamyl-tRNA(Glu) <=> (S)-4-Amino-5-oxopentanoate. L-Glutamyl-tRNA(Glu) + NADPH + H+ <=> (S)-4-Amino-5-oxopentanoate + tRNA(Glu) + NADP+ (R04109, EC 1.2.1.70). Catalysed by glutamyl-tRNA reductase: hemA (Bdt_3358).
  (S)-4-Amino-5-oxopentanoate <=> 5-Aminolevulinate. 5-Aminolevulinate <=> (S)-4-Amino-5-oxopentanoate (R02272, EC 5.4.3.8). Catalysed by glutamate-1-semialdehyde 2,1-aminomutase: hemL (Bdt_3360).
  5-Aminolevulinate <=> Porphobilinogen. 2 5-Aminolevulinate <=> Porphobilinogen + 2 H2O (R00036, EC 4.2.1.24). Catalysed by porphobilinogen synthase: hemB (Bdt_3357).
  Porphobilinogen <=> Hydroxymethylbilane. 4 Porphobilinogen + H2O <=> Hydroxymethylbilane + 4 Ammonia (R00084, EC 2.5.1.61). Catalysed by hydroxymethylbilane synthase: hemC (Bdt_3359).
  Isocitrate <=> 2-Oxoglutarate. Isocitrate + NAD+ <=> 2-Oxoglutarate + CO2 + NADH + H+ (R00709, EC 1.1.1.41). Catalysed by isocitrate dehydrogenase (NAD+): leuB (Bdt_1246).
  3-Phospho-D-glycerate <=> 3-Phosphonooxypyruvate. 3-Phospho-D-glycerate + NAD+ <=> 3-Phosphonooxypyruvate + NADH + H+ (R01513, EC 1.1.1.95). Catalysed by D-3-phosphoglycerate dehydrogenase / 2-oxoglutarate reductase: serA (Bdt_1456), serA (Bdt_2828).
  Glycerone phosphate <=> Methylglyoxal. Glycerone phosphate <=> Methylglyoxal + Orthophosphate (R01016, EC 4.2.3.3). Catalysed by methylglyoxal synthase: mgsA (Bdt_2976).
  D-Ribose 5-phosphate <=> 5-Phospho-alpha-D-ribose 1-diphosphate. ATP + D-Ribose 5-phosphate <=> AMP + 5-Phospho-alpha-D-ribose 1-diphosphate (R01049, EC 2.7.6.1). Catalysed by ribose-phosphate pyrophosphokinase: prs (Bdt_2623).
  L-Lysine <=> N6-Hydroxy-L-lysine. L-Lysine + Oxygen + NADPH + H+ <=> N6-Hydroxy-L-lysine + NADP+ + H2O (R00448, EC 1.14.13.59). Catalysed by lysine N6-hydroxylase: Bdt_1566.
  N6-Hydroxy-L-lysine <=> N6-Acetyl-N6-hydroxy-L-lysine. Acetyl-CoA + N6-Hydroxy-L-lysine <=> CoA + N6-Acetyl-N6-hydroxy-L-lysine (R03168, EC 2.3.1.102). Catalysed by acetyl CoA:N6-hydroxylysine acetyl transferase: iucB (Bdt_1568).
  N6-Acetyl-N6-hydroxy-L-lysine <=> N2-Citryl-N6-acetyl-N6-hydroxy-L-lysine. Citrate + N6-Acetyl-N6-hydroxy-L-lysine + ATP <=> N2-Citryl-N6-acetyl-N6-hydroxy-L-lysine + AMP + Diphosphate (R10090, EC 6.3.2.38). Catalysed by N2-citryl-N6-acetyl-N6-hydroxylysine synthase: iucA (Bdt_1569).
  N2-Citryl-N6-acetyl-N6-hydroxy-L-lysine <=> Aerobactin. N2-Citryl-N6-acetyl-N6-hydroxy-L-lysine + N6-Acetyl-N6-hydroxy-L-lysine + ATP <=> Aerobactin + AMP + Diphosphate (R10091, EC 6.3.2.39). Catalysed by aerobactin synthase: iucC (Bdt_1567).
  L-Serine <=> O-Acetyl-L-serine. L-Serine + Acetyl-CoA <=> O-Acetyl-L-serine + CoA (R00586, EC 2.3.1.30). Catalysed by serine O-acetyltransferase: cysE (Bdt_3043).
  Hydrogen sulfide + O-Acetyl-L-serine <=> Acetate + L-Cysteine. O-Acetyl-L-serine + Hydrogen sulfide <=> L-Cysteine + Acetate (R00897, EC 2.5.1.47). Catalysed by cysteine synthase: Bdt_1695, cysM (Bdt_1720).
  L-Serine <=> 5,10-Methylenetetrahydromethanopterin. L-Serine + 5,6,7,8-Tetrahydromethanopterin <=> 5,10-Methylenetetrahydromethanopterin + Glycine + H2O (R09099, EC 2.1.2.1). Catalysed by glycine hydroxymethyltransferase: glyA.
  2-Phospho-D-glycerate <=> 3-Phospho-D-glycerate (R01518, EC 5.4.2.11). Catalysed by 2,3-bisphosphoglycerate-dependent phosphoglycerate mutase: gpmA (Bdt_2646).
  alpha-D-Glucose 6-phosphate <=> beta-D-Fructose 6-phosphate (R02740, EC 5.3.1.9). Catalysed by glucose-6-phosphate isomerase: pgi.
  Homogentisate <=> 4-Maleylacetoacetate. Homogentisate + Oxygen <=> 4-Maleylacetoacetate (R02519, EC 1.13.11.5). Catalysed by homogentisate 1,2-dioxygenase: hmgA (Bdt_3115).
  4-Maleylacetoacetate <=> 4-Fumarylacetoacetate (R03181, EC 5.2.1.2). Catalysed by maleylacetoacetate isomerase: maiA (Bdt_0286).
  S-(Hydroxymethyl)glutathione <=> S-Formylglutathione. S-(Hydroxymethyl)glutathione + NAD+ <=> S-Formylglutathione + NADH + H+ (R06983, EC 1.1.1.284). Catalysed by S-(hydroxymethyl)glutathione dehydrogenase / alcohol dehydrogenase: adhC (Bdt_0860).
  S-Formylglutathione <=> Formate. S-Formylglutathione + H2O <=> Formate + Glutathione (R00527, EC 3.1.2.12). Catalysed by S-formylglutathione hydrolase: esd (Bdt_0861).
  L-Aspartate 4-semialdehyde <=> (2S,4S)-4-Hydroxy-2,3,4,5-tetrahydrodipicolinate. L-Aspartate 4-semialdehyde + Pyruvate <=> (2S,4S)-4-Hydroxy-2,3,4,5-tetrahydrodipicolinate + H2O (R10147, EC 4.3.3.7). Catalysed by 4-hydroxy-tetrahydrodipicolinate synthase: dapA (Bdt_0043).
  3-Hydroxypimeloyl-CoA <=> 3-Oxopimeloyl-CoA. 3-Hydroxypimeloyl-CoA + NAD+ <=> 3-Oxopimeloyl-CoA + NADH + H+ (R05305, EC 1.1.1.35). Catalysed by 3-hydroxyacyl-CoA dehydrogenase / enoyl-CoA hydratase / 3-hydroxybutyryl-CoA epimerase: Bdt_1811.
  3-Oxopimeloyl-CoA <=> Glutaryl-CoA. 3-Oxopimeloyl-CoA + CoA <=> Glutaryl-CoA + Acetyl-CoA (R05586, EC 2.3.1.16). Catalysed by acetyl-CoA acyltransferase: Bdt_1810.
  Xanthine <=> Urate. Xanthine + NAD+ + H2O <=> Urate + NADH + H+ (R02103, EC 1.17.1.4). Catalysed by xanthine dehydrogenase small subunit: xdhA (Bdt_2548); xanthine dehydrogenase large subunit: xdhB (Bdt_2549).
  Ammonia <=> L-Glutamine. ATP + L-Glutamate + Ammonia <=> ADP + Orthophosphate + L-Glutamine (R00253, EC 6.3.1.2). Catalysed by glutamine synthetase: glnA (Bdt_0263).
  Thiosulfate <=> Sulfite. Thiosulfate + Cyanide ion <=> Sulfite + Thiocyanate (R01931, EC 2.8.1.1). Catalysed by thiosulfate/3-mercaptopyruvate sulfurtransferase: sseA (Bdt_2290).
  D-Glucose 1-phosphate <=> UDP-glucose. UTP + D-Glucose 1-phosphate <=> Diphosphate + UDP-glucose (R00289, EC 2.7.7.9). Catalysed by UTP--glucose-1-phosphate uridylyltransferase: galF (Bdt_3653).
  UDP-glucose <=> UDP-glucuronate. UDP-glucose + H2O + 2 NAD+ <=> UDP-glucuronate + 2 NADH + 2 H+ (R00286, EC 1.1.1.22). Catalysed by UDPglucose 6-dehydrogenase: Bdt_2697.
  Ethanol <=> Acetaldehyde. Ethanol + NADP+ <=> Acetaldehyde + NADPH + H+ (R00746, EC 1.1.1.2). Catalysed by alcohol dehydrogenase (NADP+): adhA (Bdt_0743), adhA (Bdt_0862).
  Ethanol <=> Acetaldehyde. Ethanol + NAD+ <=> Acetaldehyde + NADH + H+ (R00754, EC 1.1.1.1). Catalysed by S-(hydroxymethyl)glutathione dehydrogenase / alcohol dehydrogenase: adhC; alcohol dehydrogenase, propanol-preferring: adh (Bdt_2744).
  D-Fructose 1-phosphate <=> Glycerone phosphate. D-Fructose 1-phosphate <=> Glycerone phosphate + D-Glyceraldehyde (R02568, EC 4.1.2.13). Catalysed by fructose-bisphosphate aldolase, class I: fba.
  beta-D-Glucose <=> beta-D-Glucose 6-phosphate. ATP + beta-D-Glucose <=> ADP + beta-D-Glucose 6-phosphate (R01600, EC 2.7.1.2). Catalysed by glucokinase: glk (Bdt_1212).
  alpha-D-Glucose <=> alpha-D-Glucose 6-phosphate. ATP + alpha-D-Glucose <=> ADP + alpha-D-Glucose 6-phosphate (R01786, EC 2.7.1.2). Catalysed by glucokinase: glk.
  D-Glucose 1-phosphate <=> alpha-D-Glucose 6-phosphate (R00959, EC 5.4.2.2). Catalysed by phosphomannomutase / phosphoglucomutase: pmm (Bdt_0014).
  Cholesterol <=> Cholest-4-en-3-one. Cholesterol + Oxygen <=> Cholest-4-en-3-one + Hydrogen peroxide (R01459, EC 1.1.3.6). Catalysed by cholesterol oxidase: choA (Bdt_0702), choD (Bdt_2561).
  Pyridoxamine <=> Pyridoxal. Pyridoxamine + H2O + Oxygen <=> Pyridoxal + Ammonia + Hydrogen peroxide (R01710, EC 1.4.3.5). Catalysed by pyridoxamine 5'-phosphate oxidase: pdxH (Bdt_2494).
  Pyridoxine <=> Pyridoxal. Pyridoxine + Oxygen <=> Pyridoxal + Hydrogen peroxide (R01711, EC 1.4.3.5). Catalysed by pyridoxamine 5'-phosphate oxidase: pdxH.
  L-Homoserine <=> O-Phospho-L-homoserine. ATP + L-Homoserine <=> ADP + O-Phospho-L-homoserine (R01771, EC 2.7.1.39). Catalysed by homoserine kinase type II: thrB (Bdt_2011).
  L-Threonine <=> Glycine. L-Threonine <=> Glycine + Acetaldehyde (R00751, EC 4.1.2.48). Catalysed by threonine aldolase: lta (Bdt_1788).
  LL-2,6-Diaminoheptanedioate <=> meso-2,6-Diaminoheptanedioate (R02735, EC 5.1.1.7). Catalysed by diaminopimelate epimerase: dapF (Bdt_0042).
  meso-2,6-Diaminoheptanedioate <=> L-Lysine. meso-2,6-Diaminoheptanedioate <=> L-Lysine + CO2 (R00451, EC 4.1.1.20). Catalysed by diaminopimelate decarboxylase: lysA (Bdt_1753).
  D-Allose 6-phosphate <=> D-Allulose 6-phosphate (R09030, EC 5.3.1.6). Catalysed by ribose 5-phosphate isomerase B: rpiB.
  3-Hydroxy-3-(4-methylpent-3-en-1-yl)glutaryl-CoA <=> 7-Methyl-3-oxo-6-octenoyl-CoA. 3-Hydroxy-3-(4-methylpent-3-en-1-yl)glutaryl-CoA <=> 7-Methyl-3-oxo-6-octenoyl-CoA + Acetate (R08090, EC 4.1.3.4). Catalysed by hydroxymethylglutaryl-CoA lyase: mvaB (Bdt_3479).
  7-Methyl-3-oxo-6-octenoyl-CoA <=> 5-Methylhex-4-enoyl-CoA + Acetyl-CoA. 7-Methyl-3-oxo-6-octenoyl-CoA + CoA <=> 5-Methylhex-4-enoyl-CoA + Acetyl-CoA (R08091, EC 2.3.1.16). Catalysed by acetyl-CoA acyltransferase: Bdt_1810.
  (2E)-5-Methylhexa-2,4-dienoyl-CoA <=> 3-Hydroxy-5-methylhex-4-enoyl-CoA. (2E)-5-Methylhexa-2,4-dienoyl-CoA + H2O <=> 3-Hydroxy-5-methylhex-4-enoyl-CoA (R08093, EC 4.2.1.17). Catalysed by 3-hydroxyacyl-CoA dehydrogenase / enoyl-CoA hydratase / 3-hydroxybutyryl-CoA epimerase: Bdt_1811.
  3-Hydroxy-5-methylhex-4-enoyl-CoA <=> 5-Methyl-3-oxo-4-hexenoyl-CoA. 3-Hydroxy-5-methylhex-4-enoyl-CoA + NAD+ <=> 5-Methyl-3-oxo-4-hexenoyl-CoA + NADH + H+ (R08094, EC 1.1.1.35). Catalysed by 3-hydroxyacyl-CoA dehydrogenase / enoyl-CoA hydratase / 3-hydroxybutyryl-CoA epimerase: Bdt_1811.
  5-Methyl-3-oxo-4-hexenoyl-CoA <=> 3-Methylcrotonyl-CoA. 5-Methyl-3-oxo-4-hexenoyl-CoA + CoA <=> 3-Methylcrotonyl-CoA + Acetyl-CoA (R08095, EC 2.3.1.16). Catalysed by acetyl-CoA acyltransferase: Bdt_1810.
  2,3,4,5-Tetrahydrodipicolinate <=> (2S,4S)-4-Hydroxy-2,3,4,5-tetrahydrodipicolinate. 2,3,4,5-Tetrahydrodipicolinate + NAD+ + H2O <=> (2S,4S)-4-Hydroxy-2,3,4,5-tetrahydrodipicolinate + NADH + H+ (R04198, EC 1.17.1.8). Catalysed by 4-hydroxy-tetrahydrodipicolinate reductase: dapB (Bdt_0044).
  2,3,4,5-Tetrahydrodipicolinate <=> (2S,4S)-4-Hydroxy-2,3,4,5-tetrahydrodipicolinate. 2,3,4,5-Tetrahydrodipicolinate + NADP+ + H2O <=> (2S,4S)-4-Hydroxy-2,3,4,5-tetrahydrodipicolinate + NADPH + H+ (R04199, EC 1.17.1.8). Catalysed by 4-hydroxy-tetrahydrodipicolinate reductase: dapB.
  2,3,4,5-Tetrahydrodipicolinate <=> N-Succinyl-2-L-amino-6-oxoheptanedioate. Succinyl-CoA + 2,3,4,5-Tetrahydrodipicolinate + H2O <=> CoA + N-Succinyl-2-L-amino-6-oxoheptanedioate (R04365, EC 2.3.1.117). Catalysed by 2,3,4,5-tetrahydropyridine-2,6-dicarboxylate N-succinyltransferase: dapD (Bdt_1751).
  Chloroacetaldehyde <=> Chloroacetic acid. Chloroacetaldehyde + NAD+ + H2O <=> Chloroacetic acid + NADH + H+ (R05286, EC 1.2.1.3). Catalysed by aldehyde dehydrogenase (NAD+): aldH.
  Chloroacetic acid <=> Glycolate. Chloroacetic acid + H2O <=> Glycolate + Hydrochloric acid (R05287, EC 3.8.1.2). Catalysed by 2-haloacid dehalogenase: Bdt_2008.
  trans-3-Chloro-2-propene-1-ol <=> trans-3-Chloroallyl aldehyde. trans-3-Chloro-2-propene-1-ol + NAD+ <=> trans-3-Chloroallyl aldehyde + NADH + H+ (R05233, EC 1.1.1.1). Catalysed by S-(hydroxymethyl)glutathione dehydrogenase / alcohol dehydrogenase: adhC; alcohol dehydrogenase, propanol-preferring: adh.
  trans-3-Chloroallyl aldehyde <=> trans-3-Chloroacrylic acid. trans-3-Chloroallyl aldehyde + H2O <=> trans-3-Chloroacrylic acid + 2 H+ (R05237, EC 1.2.1.3). Catalysed by aldehyde dehydrogenase (NAD+): aldH.
  cis-3-Chloro-2-propene-1-ol <=> cis-3-Chloroallyl aldehyde. cis-3-Chloro-2-propene-1-ol + NAD+ <=> cis-3-Chloroallyl aldehyde + NADH + H+ (R05234, EC 1.1.1.1). Catalysed by S-(hydroxymethyl)glutathione dehydrogenase / alcohol dehydrogenase: adhC; alcohol dehydrogenase, propanol-preferring: adh.
  cis-3-Chloroallyl aldehyde <=> cis-3-Chloroacrylic acid. cis-3-Chloroallyl aldehyde + H2O <=> cis-3-Chloroacrylic acid + 2 H+ (R05238, EC 1.2.1.3). Catalysed by aldehyde dehydrogenase (NAD+): aldH.
  Benzoylacetyl-CoA <=> Benzoyl-CoA. Benzoylacetyl-CoA + CoA <=> Benzoyl-CoA + Acetyl-CoA (R05506, EC 2.3.1.16). Catalysed by acetyl-CoA acyltransferase: Bdt_1810.
  Ferulate <=> Feruloyl-CoA. Ferulate + CoA + ATP <=> Feruloyl-CoA + Products of ATP breakdown (R05744, EC 6.2.1.34). Catalysed by trans-feruloyl-CoA synthase: Bdt_0274.
  1-Hydroxymethylnaphthalene <=> 1-Naphthaldehyde. 1-Hydroxymethylnaphthalene + NAD+ <=> 1-Naphthaldehyde + NADH + H+ (R06917, EC 1.1.1.1). Catalysed by S-(hydroxymethyl)glutathione dehydrogenase / alcohol dehydrogenase: adhC; alcohol dehydrogenase, propanol-preferring: adh.
  (2-Naphthyl)methanol <=> 2-Naphthaldehyde. (2-Naphthyl)methanol + NAD+ <=> 2-Naphthaldehyde + NADH + H+ (R06927, EC 1.1.1.1). Catalysed by S-(hydroxymethyl)glutathione dehydrogenase / alcohol dehydrogenase: adhC; alcohol dehydrogenase, propanol-preferring: adh.
  3,24-Dioxocholest-4-en-26-oyl-CoA <=> 3-Oxochol-4-en-24-oyl-CoA. 3,24-Dioxocholest-4-en-26-oyl-CoA + CoA <=> 3-Oxochol-4-en-24-oyl-CoA + Propanoyl-CoA (R13467, EC 2.3.1.16). Catalysed by acetyl-CoA acyltransferase: Bdt_1810.
  3,22-Dioxochol-4-en-24-oyl-CoA <=> 3-Oxopregnene-20-carboxyl-CoA. 3,22-Dioxochol-4-en-24-oyl-CoA + CoA <=> 3-Oxopregnene-20-carboxyl-CoA + Acetyl-CoA (R13471, EC 2.3.1.16). Catalysed by acetyl-CoA acyltransferase: Bdt_1810.
  3-[(3aS,4S,5R,7aS)-5-Hydroxy-7a-methyl-1-oxooctahydro-1H-inden-4-yl]-3-oxopropanoyl-CoA <=> (3aS,4S,5R,7aS)-5-Hydroxy-7a-methyl-1-oxooctahydro-1H-indene-4-carboxyl-CoA + Acetyl-CoA. 3-[(3aS,4S,5R,7aS)-5-Hydroxy-7a-methyl-1-oxooctahydro-1H-inden-4-yl]-3-oxopropanoyl-CoA + CoA <=> (3aS,4S,5R,7aS)-5-Hydroxy-7a-methyl-1-oxooctahydro-1H-indene-4-carboxyl-CoA + Acetyl-CoA (R13479, EC 2.3.1.16). Catalysed by acetyl-CoA acyltransferase: Bdt_1810.
  9-Carboxy-6-methyl-3,7-dioxononanoyl-CoA <=> 7-Carboxy-4-methyl-5-oxoheptanoyl-CoA. 9-Carboxy-6-methyl-3,7-dioxononanoyl-CoA + CoA <=> 7-Carboxy-4-methyl-5-oxoheptanoyl-CoA + Acetyl-CoA (R13483, EC 2.3.1.16). Catalysed by acetyl-CoA acyltransferase: Bdt_1810.

Other genes on the map:
  fdx (Bdt_3704): ferredoxin, 2Fe-2S [K04755]

Modules complete in this genome:
  Pentose phosphate pathway, non-oxidative phase, fructose-6P => ribose-5P (M00007)
  CAM (Crassulacean acid metabolism), dark (M00168)
  CAM (Crassulacean acid metabolism), light (M00169)
  Methylcitrate cycle (M00982)

Related pathways:
  Glycolysis / Gluconeogenesis; Citrate cycle (TCA cycle); Pentose phosphate pathway; Fructose and mannose metabolism; Ascorbate and aldarate metabolism; Purine metabolism; Glycine, serine and threonine metabolism; Lysine biosynthesis; Lysine degradation; Tyrosine metabolism; Phenylalanine metabolism; Benzoate degradation; Inositol phosphate metabolism; Pyruvate metabolism; Xylene degradation; Chloroalkane and chloroalkene degradation; Naphthalene degradation; Glyoxylate and dicarboxylate metabolism; Styrene degradation; Methane metabolism; Carbon fixation by Calvin cycle; Other carbon fixation pathways; Vitamin B6 metabolism; Nicotinate and nicotinamide metabolism; Pinene, camphor and geraniol degradation; Nitrogen metabolism; Sulfur metabolism; Caprolactam degradation
